Thermotoga maritima MSB8_GCF_000008545.1.seed (wupeng1998/PEAR): Peptidoglycan biosynthesis
Organism: Thermotoga maritima MSB8
8 reactions and 6 genes.
The model file names no subsystems; reactions are grouped by the subsystem or pathway that their identifiers have in BiGG, VMH, KEGG or MetaCyc, so a group may be only a fragment of its pathway.

reaction | equation | compartment | EC | gene rule | PMID
rxn02009_c0: UDP-N-acetylmuramoyl-L-alanyl-D-glutamate:L-lysine gamma-ligase (ADP-forming) | ATP + L-Lysine + UDP-N-acetylmuramoyl-L-alanyl-D-glutamate → ADP + Phosphate + H+ + UDP-N-acetylmuramoyl-L-alanyl-D-glutamyl-L-lysine | cytosol | 6.3.2.7 | WP_004082936.1 | -
rxn03141_c0: UDP-N-acetylmuramoyl-L-alanyl-D-glutamyl-L-lysine:alanyl-D-alanine | ATP + Ala-Ala + UDP-N-acetylmuramoyl-L-alanyl-gamma-D-glutamyl-L-lysine → ADP + Phosphate + H+ + UDPMurAc(oyl-L-Ala-D-gamma-Glu-L-Lys-D-Ala-D-Ala) | cytosol | 6.3.2.10 | WP_004082934.1 | -
rxn03903_c0: UDPMurAc(oyl-L-Ala-D-gamma-Glu-L-Lys-D-Ala-D-Ala):undecaprenyl-phosphate phospho-N-acetylmuramoyl-pentapeptide-transferase | Undecaprenylphosphate + UDPMurAc(oyl-L-Ala-D-gamma-Glu-L-Lys-D-Ala-D-Ala) ⇌ UMP + MurAc(oyl-L-Ala-D-gamma-Glu-L-Lys-D-Ala-D-Ala)-diphospho- undecaprenol | cytosol | 2.7.8.13 | WP_004082932.1 | -
rxn03904_c0: UDP-N-acetylmuramoyl-L-alanyl-gamma-D-glutamyl-meso-2,6-diaminopimeloyl-D-alanyl-D-alanine:undecaprenyl-phosphate phospho-N-acetylmuramoyl-pentapeptide-transferase | Undecaprenylphosphate + UDP-N-acetylmuramoyl-L-alanyl-D-glutamyl-6-carboxy-L-lysyl-D-alanyl- D-alanine ⇌ UMP + Undecaprenyl-diphospho-N-acetylmuramoyl-L-alanyl-D-glutamyl-meso-2-6-diaminopimeloyl-D-alanyl-D-alanine | cytosol | 2.7.8.13 | WP_004082932.1 | -
rxn03408_c0: UDP-N-acetyl-D-glucosamine:undecaprenyl-diphospho-N-acetylmuramoyl-L-alanyl-gamma-D-glutamyl-meso-2,6-diaminopimeloyl-D-alanyl-D-alanine 4-beta-N-acetylglucosaminlytransferase | UDP-N-acetylglucosamine + Undecaprenyl-diphospho-N-acetylmuramoyl-L-alanyl-D-glutamyl-meso-2-6-diaminopimeloyl-D-alanyl-D-alanine ⇌ UDP + Undecaprenyl-diphospho-N-acetylmuramoyl--N-acetylglucosamine-L-ala-D-glu-meso-2-6-diaminopimeloyl-D-ala-D-ala | cytosol | 2.4.1.227 | WP_004082926.1 | -
rxn03933_c0: UDP-N-acetyl-D-glucosamine:N-acetyl-alpha-D-muramyl(oyl-L-Ala-gamma-D-Glu-L-Lys-D-Ala-D-Ala)-diphosphoundecaprenol 4-beta-N-acetylglucosaminlytransferase | UDP-N-acetylglucosamine + MurAc(oyl-L-Ala-D-gamma-Glu-L-Lys-D-Ala-D-Ala)-diphospho- undecaprenol ⇌ UDP + Undecaprenyl-diphospho-N-acetylmuramoyl-(N-acetylglucosamine)-L-alanyl-gamma-D-glutamyl-L-lysyl-D-alanyl-D-alanine | cytosol | 2.4.1.227 | WP_004082926.1 | -
rxn03407_c0: Undecaprenyl-diphospho-N-acetylmuramoyl-(N-acetylglucosamine)-L-alanyl-gamma-D-glutamyl-L-lysyl-D-alanyl-D-alanine:ammonia ligase (ADP-forming) | ATP + NH3 + Undecaprenyl-diphospho-N-acetylmuramoyl-(N-acetylglucosamine)-L-alanyl-gamma-D-glutamyl-L-lysyl-D-alanyl-D-alanine → ADP + Phosphate + H+ + Undecaprenyl-diphospho-N-acetylmuramoyl-(N-acetylglucosamine)-L-alanyl-D-isoglutaminyl-L-lysyl-D-alanyl-D-alanine | cytosol | 6.3.5.- | WP_004080619.1 | -
rxn03901_c0: Undecaprenyl-diphosphate phosphohydrolase | H2O + Bactoprenyl diphosphate → Phosphate + 2 H+ + Undecaprenylphosphate | cytosol | 3.6.1.27 | WP_004080690.1 | -